Quorum sensing - Buchnera aphidicola Ak (Acyrthosiphon kondoi)
KEGG pathway bak02024
Organism: Buchnera aphidicola Ak (Acyrthosiphon kondoi) (Prokaryotes > Bacteria > Enterobacteria > Buchnera)
Projected from a reference pathway through KEGG orthologs, so not all of it need apply to this organism.
Class: Cellular Processes > Cellular community - prokaryotes

Genes:
trpE (BAKON_pTrp001): anthranilate synthase large subunit [K01657; EC 4.1.3.27]
trpG (BAKON_pTrp002): anthranilate synthase small subunit [K01658; EC 4.1.3.27]
aroH (BAKON_123): phospho-2-dehydro-3-deoxyheptonate aldolase [K01626; EC 2.5.1.54]
ribA (BAKON_273): GTP cyclohydrolase II [K01497; EC 3.5.4.25]
yidC (BAKON_015): 60 kDa inner-membrane protein [K03217]
secE (BAKON_040): preprotein translocase subunit SecE [K03073]
secG (BAKON_383): preprotein translocase subunit SecG [K03075]
secY (BAKON_509): preprotein translocase subunit SecY [K03076]
yajC (BAKON_133): hypothetical protein [K03210]
secA (BAKON_202): preprotein translocase subunit SecA [K03070; EC 7.4.2.8]
ftsY (BAKON_024): cell division protein FtsY [K03110]
secB (BAKON_053): preprotein translocase subunit SecB [K03071]
ffh (BAKON_396): signal recognition particle protein [K03106; EC 3.6.5.4]
